Pathway: Biosynthesis of secondary metabolites - Leclercia sp. W6 (part 2 of 3)
KEGG pathway ley01110
Organism: Leclercia sp. W6 (Prokaryotes > Bacteria > Enterobacteria > Leclercia)
The steps and any description are KEGG's general ones. This genome's genes are matched to them by orthology.

Heme biosynthesis, plants and bacteria, glutamate => heme (module M00121, partly present):
4) 5-Aminolevulinate <=> Porphobilinogen. 2 5-Aminolevulinate <=> Porphobilinogen + 2 H2O (R00036, EC 4.2.1.24). Catalysed by porphobilinogen synthase: DVA43_13030.
5) Porphobilinogen <=> Hydroxymethylbilane. 4 Porphobilinogen + H2O <=> Hydroxymethylbilane + 4 Ammonia (R00084, EC 2.5.1.61). Catalysed by hydroxymethylbilane synthase: DVA43_18885.
6) Hydroxymethylbilane <=> Uroporphyrinogen III. Hydroxymethylbilane <=> Uroporphyrinogen III + H2O (R03165, EC 4.2.1.75). Catalysed by uroporphyrinogen-III synthase: DVA43_18880.
7) Uroporphyrinogen III <=> Coproporphyrinogen III. Uroporphyrinogen III <=> Coproporphyrinogen III + 4 CO2 (R03197, EC 4.1.1.37). Catalysed by uroporphyrinogen decarboxylase: DVA43_16520.
8) Coproporphyrinogen III <=> Protoporphyrinogen IX. Coproporphyrinogen III + Oxygen <=> Protoporphyrinogen IX + 2 CO2 + 2 H2O (R03220, EC 1.3.3.3). Catalysed by coproporphyrinogen III oxidase: DVA43_01115. Alternatively: Coproporphyrinogen III + 2 S-Adenosyl-L-methionine <=> Protoporphyrinogen IX + 2 CO2 + 2 L-Methionine + 2 5'-Deoxyadenosine (R06895, EC 1.3.98.3). Catalysed by oxygen-independent coproporphyrinogen III oxidase: hemN (DVA43_18200).
9) Protoporphyrinogen IX <=> Protoporphyrin. Protoporphyrinogen IX + 3 Quinone <=> Protoporphyrin + 3 Hydroquinone (R09489, EC 1.3.5.3). Catalysed by menaquinone-dependent protoporphyrinogen oxidase: DVA43_19105.
10) Protoporphyrin <=> Heme. Protoporphyrin + Fe2+ <=> Heme + 2 H+ (R00310, EC 4.98.1.1). Catalysed by protoporphyrin/coproporphyrin ferrochelatase: DVA43_12470.

Riboflavin biosynthesis, plants and bacteria, GTP => riboflavin/FMN/FAD (module M00125, partly present):
1) GTP <=> 2,5-Diamino-6-(5-phospho-D-ribosylamino)pyrimidin-4(3H)-one. Reaction R00425. No gene is listed for this step.
2) 2,5-Diamino-6-(5-phospho-D-ribosylamino)pyrimidin-4(3H)-one <=> 5-Amino-6-(5'-phosphoribosylamino)uracil. 2,5-Diamino-6-(5-phospho-D-ribosylamino)pyrimidin-4(3H)-one + H2O <=> 5-Amino-6-(5'-phosphoribosylamino)uracil + Ammonia (R03459, EC 3.5.4.26). Catalysed by diaminohydroxyphosphoribosylaminopyrimidine deaminase / 5-amino-6-(5-phosphoribosylamino)uracil reductase: DVA43_12810.
3) 5-Amino-6-(5'-phosphoribosylamino)uracil <=> 5-Amino-6-(5'-phospho-D-ribitylamino)uracil. 5-Amino-6-(5'-phospho-D-ribitylamino)uracil + NADP+ <=> 5-Amino-6-(5'-phosphoribosylamino)uracil + NADPH + H+ (R03458, EC 1.1.1.193). Catalysed by diaminohydroxyphosphoribosylaminopyrimidine deaminase / 5-amino-6-(5-phosphoribosylamino)uracil reductase: DVA43_12810.
4) 5-Amino-6-(5'-phospho-D-ribitylamino)uracil <=> 5-Amino-6-(1-D-ribitylamino)uracil. 5-Amino-6-(5'-phospho-D-ribitylamino)uracil + H2O <=> 5-Amino-6-(1-D-ribitylamino)uracil + Orthophosphate (R07280, EC 3.1.3.104). Catalysed by FMN hydrolase / 5-amino-6-(5-phospho-D-ribitylamino)uracil phosphatase: DVA43_10590; FMN hydrolase / 5-amino-6-(5-phospho-D-ribitylamino)uracil phosphatase: DVA43_18925.
5) New starting compound: D-Ribulose 5-phosphate <=> L-3,4-Dihydroxybutan-2-one 4-phosphate. D-Ribulose 5-phosphate <=> L-3,4-Dihydroxybutan-2-one 4-phosphate + Formate (R07281, EC 4.1.99.12). Catalysed by 3,4-dihydroxy 2-butanone 4-phosphate synthase: ribB (DVA43_22000).
6) 5-Amino-6-(1-D-ribitylamino)uracil + L-3,4-Dihydroxybutan-2-one 4-phosphate <=> 6,7-Dimethyl-8-(D-ribityl)lumazine. 5-Amino-6-(1-D-ribitylamino)uracil + L-3,4-Dihydroxybutan-2-one 4-phosphate <=> 6,7-Dimethyl-8-(D-ribityl)lumazine + 2 H2O + Orthophosphate (R04457, EC 2.5.1.78). Catalysed by 6,7-dimethyl-8-ribityllumazine synthase: DVA43_12805.
7) 6,7-Dimethyl-8-(D-ribityl)lumazine <=> Riboflavin. 2 6,7-Dimethyl-8-(D-ribityl)lumazine <=> Riboflavin + 5-Amino-6-(1-D-ribitylamino)uracil (R00066, EC 2.5.1.9). Catalysed by riboflavin synthase: DVA43_07845.
8) Riboflavin <=> FMN. ATP + Riboflavin <=> ADP + FMN (R00549, EC 2.7.1.26). Catalysed by riboflavin kinase / FMN adenylyltransferase: DVA43_14320.
9) FMN <=> FAD. ATP + FMN <=> Diphosphate + FAD (R00161, EC 2.7.7.2). Catalysed by riboflavin kinase / FMN adenylyltransferase: DVA43_14320.

Lysine biosynthesis, DAP aminotransferase pathway, aspartate => lysine (module M00527, partly present):
1) L-Aspartate <=> 4-Phospho-L-aspartate. Reaction R00480 (lysC, DVA43_14405, DVA43_18570), as in step 1 of module M00018.
2) 4-Phospho-L-aspartate <=> L-Aspartate 4-semialdehyde. Reaction R02291 (asd), as in step 2 of module M00018.
3) L-Aspartate 4-semialdehyde <=> (2S,4S)-4-Hydroxy-2,3,4,5-tetrahydrodipicolinate. L-Aspartate 4-semialdehyde + Pyruvate <=> (2S,4S)-4-Hydroxy-2,3,4,5-tetrahydrodipicolinate + H2O (R10147, EC 4.3.3.7). Catalysed by 4-hydroxy-tetrahydrodipicolinate synthase: DVA43_01020, DVA43_05460, DVA43_06645.
4) (2S,4S)-4-Hydroxy-2,3,4,5-tetrahydrodipicolinate <=> 2,3,4,5-Tetrahydrodipicolinate. 2,3,4,5-Tetrahydrodipicolinate + NAD+ + H2O <=> (2S,4S)-4-Hydroxy-2,3,4,5-tetrahydrodipicolinate + NADH + H+ (R04198, EC 1.17.1.8). Catalysed by 4-hydroxy-tetrahydrodipicolinate reductase: DVA43_14285. Alternatively: 2,3,4,5-Tetrahydrodipicolinate + NADP+ + H2O <=> (2S,4S)-4-Hydroxy-2,3,4,5-tetrahydrodipicolinate + NADPH + H+ (R04199, EC 1.17.1.8). Catalysed by 4-hydroxy-tetrahydrodipicolinate reductase: DVA43_14285.
5) 2,3,4,5-Tetrahydrodipicolinate <=> LL-2,6-Diaminoheptanedioate. Reaction R07613. No gene is listed for this step.
6) LL-2,6-Diaminoheptanedioate <=> meso-2,6-Diaminoheptanedioate (R02735, EC 5.1.1.7). Catalysed by diaminopimelate epimerase: DVA43_18910.
7) meso-2,6-Diaminoheptanedioate <=> L-Lysine. meso-2,6-Diaminoheptanedioate <=> L-Lysine + CO2 (R00451, EC 4.1.1.20). Catalysed by diaminopimelate decarboxylase: DVA43_22930.

Siroheme biosynthesis, glutamyl-tRNA => siroheme (module M00846, partly present):
1) L-Glutamyl-tRNA(Glu) <=> (S)-4-Amino-5-oxopentanoate. Reaction R04109. No gene is listed for this step.
2) (S)-4-Amino-5-oxopentanoate <=> 5-Aminolevulinate. Reaction R02272 (hemL), as in step 3 of module M00121.
3) 5-Aminolevulinate <=> Porphobilinogen. Reaction R00036 (DVA43_13030), as in step 4 of module M00121.
4) Porphobilinogen <=> Hydroxymethylbilane. Reaction R00084 (DVA43_18885), as in step 5 of module M00121.
5) Hydroxymethylbilane <=> Uroporphyrinogen III. Reaction R03165 (DVA43_18880), as in step 6 of module M00121.
6) Uroporphyrinogen III <=> Precorrin 2. 2 S-Adenosyl-L-methionine + Uroporphyrinogen III <=> 2 S-Adenosyl-L-homocysteine + Precorrin 2 (R03194, EC 2.1.1.107). Catalysed by uroporphyrin-III C-methyltransferase / precorrin-2 dehydrogenase / sirohydrochlorin ferrochelatase: cobA (DVA43_19850), cobA (DVA43_23275); uroporphyrin-III C-methyltransferase: DVA43_18875.
7) Precorrin 2 <=> Sirohydrochlorin. Precorrin 2 + NAD+ <=> Sirohydrochlorin + NADH + H+ (R03947, EC 1.3.1.76). Catalysed by uroporphyrin-III C-methyltransferase / precorrin-2 dehydrogenase / sirohydrochlorin ferrochelatase: cobA.
8) Sirohydrochlorin <=> Siroheme. Siroheme + 2 H+ <=> Fe2+ + Sirohydrochlorin (R02864, EC 4.99.1.4). Catalysed by uroporphyrin-III C-methyltransferase / precorrin-2 dehydrogenase / sirohydrochlorin ferrochelatase: cobA.

Ornithine-ammonia cycle (module M00978, partly present):
1) Ammonia <=> L-Glutamine. ATP + L-Glutamate + Ammonia <=> ADP + Orthophosphate + L-Glutamine (R00253, EC 6.3.1.2). Catalysed by glutamine synthetase: DVA43_18215.
2) L-Glutamine <=> Carbamoyl phosphate. 2 ATP + L-Glutamine + HCO3- + H2O <=> 2 ADP + Orthophosphate + L-Glutamate + Carbamoyl phosphate (R00575, EC 6.3.5.5). Catalysed by carbamoyl-phosphate synthase large subunit: DVA43_14275; carbamoyl-phosphate synthase small subunit: DVA43_14280.
3) Carbamoyl phosphate <=> L-Citrulline. Carbamoyl phosphate + L-Ornithine <=> Orthophosphate + L-Citrulline (R01398, EC 2.1.3.3). Catalysed by ornithine carbamoyltransferase: argF (DVA43_15255).
4) L-Citrulline <=> N-(L-Arginino)succinate. ATP + L-Citrulline + L-Aspartate <=> AMP + Diphosphate + N-(L-Arginino)succinate (R01954, EC 6.3.4.5). Catalysed by argininosuccinate synthase: DVA43_20835.
5) N-(L-Arginino)succinate <=> L-Arginine. N-(L-Arginino)succinate <=> Fumarate + L-Arginine (R01086, EC 4.3.2.1). Catalysed by argininosuccinate lyase: DVA43_18620.
6) L-Arginine <=> CO2 + Ammonia. Reaction R13308. No gene is listed for this step.

dTDP-L-Rha biosynthesis, Glc-1P => dTDP-L-Rha (module M00793, partly present):
1) D-Glucose 1-phosphate <=> dTDP-glucose. dTTP + D-Glucose 1-phosphate <=> Diphosphate + dTDP-glucose (R02328, EC 2.7.7.24). Catalysed by glucose-1-phosphate thymidylyltransferase: rfbA (DVA43_02800).
2) dTDP-glucose <=> dTDP-4-oxo-6-deoxy-D-glucose. dTDP-glucose <=> dTDP-4-oxo-6-deoxy-D-glucose + H2O (R06513, EC 4.2.1.46). Catalysed by dTDP-glucose 4,6-dehydratase: rfbB (DVA43_02795).
3) dTDP-4-oxo-6-deoxy-D-glucose <=> dTDP-4-dehydro-beta-L-rhamnose. Reaction R06514. No gene is listed for this step.
4) dTDP-4-dehydro-beta-L-rhamnose <=> dTDP-L-rhamnose. Reaction R02777. No gene is listed for this step.

Lutein biosynthesis, plants, lycopene => lutein (module M01040, partly present):
1) Lycopene <=> delta-Carotene. Reaction R06963. No gene is listed for this step.
2) delta-Carotene <=> alpha-Carotene (R06962, EC 5.5.1.19). Catalysed by lycopene beta-cyclase: crtY.
3) alpha-Carotene <=> Zeinoxanthin. alpha-Carotene + 2 Reduced ferredoxin + H+ + Oxygen <=> Zeinoxanthin + 2 Oxidized ferredoxin + H2O (R07530, EC 1.14.15.24). Catalysed by beta-carotene 3-hydroxylase: DVA43_10545.
4) Zeinoxanthin <=> Lutein. Reaction R07531. No gene is listed for this step.

Further reactions:
* 3-Oxo-OPC8-CoA <=> OPC6-CoA. OPC6-CoA + Acetyl-CoA <=> CoA + 3-Oxo-OPC8-CoA (R07891, EC 2.3.1.16). Catalysed by acetyl-CoA acyltransferase: fadI (DVA43_01465), fadA (DVA43_19075).
* 3-Oxo-OPC6-CoA <=> OPC4-CoA. OPC4-CoA + Acetyl-CoA <=> CoA + 3-Oxo-OPC6-CoA (R07895, EC 2.3.1.16). Catalysed by acetyl-CoA acyltransferase: fadI, fadA.
* 3-Oxo-OPC4-CoA <=> (+)-7-Isojasmonic acid CoA. (+)-7-Isojasmonic acid CoA + Acetyl-CoA <=> CoA + 3-Oxo-OPC4-CoA (R07899, EC 2.3.1.16). Catalysed by acetyl-CoA acyltransferase: fadI, fadA.
* Acetyl-CoA <=> Acetoacetyl-CoA. 2 Acetyl-CoA <=> CoA + Acetoacetyl-CoA (R00238, EC 2.3.1.16, 2.3.1.9). Catalysed by acetyl-CoA C-acetyltransferase: DVA43_22890; acetyl-CoA acyltransferase: fadI, fadA.
* trans-Anhydromevalonate 5-phosphate <=> Isopentenyl phosphate. trans-Anhydromevalonate 5-phosphate <=> Isopentenyl phosphate + CO2 (R12895, EC 4.1.1.126). Catalysed by flavin prenyltransferase: DVA43_01585, DVA43_23360.
* 2-Phosphoglycolate <=> Glycolate. 2-Phosphoglycolate + H2O <=> Glycolate + Orthophosphate (R01334, EC 3.1.3.18). Catalysed by phosphoglycolate phosphatase: DVA43_19835.
* Hydrogen peroxide <=> Oxygen. 2 Hydrogen peroxide <=> Oxygen + 2 H2O (R00009, EC 1.11.1.6). Catalysed by catalase: DVA43_08285.
* Glyoxylate + L-Glutamate <=> 2-Oxoglutarate + Glycine. Glycine + 2-Oxoglutarate <=> Glyoxylate + L-Glutamate (R00372, EC 2.6.1.-). Catalysed by 2-aminoadipate transaminase: DVA43_06420.
* Glycine <=> L-Serine. 5,10-Methylenetetrahydrofolate + Glycine + H2O <=> Tetrahydrofolate + L-Serine (R00945, EC 2.1.2.1). Catalysed by glycine hydroxymethyltransferase: DVA43_00420.
* Hydroxypyruvate <=> D-Glycerate. D-Glycerate + NAD+ <=> Hydroxypyruvate + NADH + H+ (R01388, EC 1.1.1.81). Catalysed by glyoxylate/hydroxypyruvate/2-ketogluconate reductase: DVA43_16745; glyoxylate/hydroxypyruvate reductase: DVA43_09405.
* Hydroxypyruvate <=> D-Glycerate. D-Glycerate + NADP+ <=> Hydroxypyruvate + NADPH + H+ (R01392, EC 1.1.1.79, 1.1.1.81). Catalysed by glyoxylate/hydroxypyruvate/2-ketogluconate reductase: DVA43_16745; glyoxylate/hydroxypyruvate reductase: DVA43_09405.
* Glycine <=> Ammonia. Glycine + Tetrahydrofolate + NAD+ <=> 5,10-Methylenetetrahydrofolate + Ammonia + CO2 + NADH + H+ (R01221, EC 1.4.1.27). Catalysed by glycine cleavage system P protein (glycine dehydrogenase): DVA43_22730; dihydrolipoyl dehydrogenase: lpdA (DVA43_13915); glycine cleavage system T protein (aminomethyltransferase): gcvT (DVA43_22720); glycine cleavage system H protein: gcvH (DVA43_22725).
* D-Fructose 6-phosphate <=> D-Mannose 6-phosphate. D-Mannose 6-phosphate <=> D-Fructose 6-phosphate (R00772, EC 5.3.1.8). Catalysed by mannose-6-phosphate isomerase: DVA43_07590.
* D-Mannose 6-phosphate <=> D-Mannose 1-phosphate (R01818, EC 5.4.2.8). Catalysed by phosphomannomutase: DVA43_02760.
* D-Mannose 1-phosphate <=> GDP-mannose. GTP + D-Mannose 1-phosphate <=> Diphosphate + GDP-mannose (R00885, EC 2.7.7.13). Catalysed by mannose-1-phosphate guanylyltransferase: DVA43_02755.
* Anthraniloyl-CoA <=> 2-Methylquinolin-4-ol. Anthraniloyl-CoA + 2 Malonyl-CoA <=> 2-Methylquinolin-4-ol + 3 CO2 + 3 CoA (R12049, EC 2.3.1.-). Catalysed by acyl carrier protein: DVA43_09075, DVA43_19250, DVA43_22265.
* Indoleglycerol phosphate <=> Indole. Indoleglycerol phosphate <=> Indole + D-Glyceraldehyde 3-phosphate (R02340, EC 4.2.1.20). Catalysed by tryptophan synthase alpha chain: DVA43_04700; tryptophan synthase beta chain: trpB.
* L-Methionine <=> S-Adenosyl-L-methionine. Orthophosphate + Diphosphate + S-Adenosyl-L-methionine <=> ATP + L-Methionine + H2O (R00177, EC 2.5.1.6). Catalysed by S-adenosylmethionine synthetase: metK (DVA43_22475).
* Canthaxanthin <=> Phoenicoxanthin. Canthaxanthin + 2 Reduced ferredoxin + H+ + Oxygen <=> Phoenicoxanthin + 2 Oxidized ferredoxin + H2O (R07568, EC 1.14.15.24). Catalysed by beta-carotene 3-hydroxylase: DVA43_10545.
* Phoenicoxanthin <=> Astaxanthin. Phoenicoxanthin + 2 Reduced ferredoxin + H+ + Oxygen <=> Astaxanthin + 2 Oxidized ferredoxin + H2O (R07572, EC 1.14.15.24). Catalysed by beta-carotene 3-hydroxylase: DVA43_10545.
* Prephenate <=> L-Arogenate. Oxaloacetate + L-Arogenate <=> L-Aspartate + Prephenate (R01731, EC 2.6.1.57). Catalysed by aromatic-amino-acid transaminase: DVA43_16265.
* L-Arogenate <=> L-Phenylalanine. L-Arogenate <=> L-Phenylalanine + H2O + CO2 (R00691, EC 4.2.1.51). Catalysed by chorismate mutase / prephenate dehydratase: DVA43_00155.
* L-Lysine <=> Cadaverine. L-Lysine <=> Cadaverine + CO2 (R00462, EC 4.1.1.18). Catalysed by lysine decarboxylase: DVA43_13565.
* L-Glutamate + L-Cysteine => gamma-L-Glutamyl-L-cysteine. ATP + L-Glutamate + L-Cysteine <=> ADP + Orthophosphate + gamma-L-Glutamyl-L-cysteine (R00894, EC 6.3.2.2). Catalysed by glutamate---cysteine ligase: gshA (DVA43_23545).
* trans,trans-Farnesyl diphosphate <=> di-trans,poly-cis-Undecaprenyl diphosphate. trans,trans-Farnesyl diphosphate + 8 Isopentenyl diphosphate <=> di-trans,poly-cis-Undecaprenyl diphosphate + 8 Diphosphate (R06447, EC 2.5.1.31). Catalysed by undecaprenyl diphosphate synthase: DVA43_13625.
* trans,trans-Farnesyl diphosphate <=> all-trans-Octaprenyl diphosphate. trans,trans-Farnesyl diphosphate + 5 Isopentenyl diphosphate <=> all-trans-Octaprenyl diphosphate + 5 Diphosphate (R09248, EC 2.5.1.90). Catalysed by octaprenyl-diphosphate synthase: DVA43_20755.
* Acyl-carrier protein + Malonyl-CoA <=> Malonyl-[acyl-carrier protein]. Malonyl-CoA + Acyl-carrier protein <=> CoA + Malonyl-[acyl-carrier protein] (R01626, EC 2.3.1.39). Catalysed by [acyl-carrier-protein] S-malonyltransferase: fabD (DVA43_09085), DVA43_22315.
* Acetyl-CoA <=> Malonyl-CoA. ATP + Acetyl-CoA + HCO3- <=> ADP + Orthophosphate + Malonyl-CoA (R00742, EC 6.4.1.2). Catalysed by acetyl-CoA carboxylase, biotin carboxylase subunit: accC (DVA43_20400); acetyl-CoA carboxylase carboxyl transferase subunit alpha: accA (DVA43_13570); acetyl-CoA carboxylase carboxyl transferase subunit beta: accD (DVA43_01560); acetyl-CoA carboxylase biotin carboxyl carrier protein: DVA43_20405.
* Acetaldehyde <=> Acetate. Acetaldehyde + NAD+ + H2O <=> Acetate + NADH + H+ (R00710, EC 1.2.1.3). Catalysed by aldehyde dehydrogenase (NAD+): DVA43_15005.
* Acetate <=> Acetyl-CoA. ATP + Acetate + CoA <=> AMP + Diphosphate + Acetyl-CoA (R00235, EC 6.2.1.1). Catalysed by acetyl-CoA synthetase: acs (DVA43_16155).
* Propanoyl-CoA + Acetyl-CoA <=> 2-Methylacetoacetyl-CoA. Propanoyl-CoA + Acetyl-CoA <=> CoA + 2-Methylacetoacetyl-CoA (R00927, EC 2.3.1.16). Catalysed by acetyl-CoA acyltransferase: fadI, fadA.
* cis-beta-D-Glucosyl-2-hydroxycinnamate <=> cis-2-Hydroxycinnamate. cis-beta-D-Glucosyl-2-hydroxycinnamate + H2O <=> cis-2-Hydroxycinnamate + D-Glucose (R04998, EC 3.2.1.21). Catalysed by beta-glucosidase: DVA43_02295.
* Acetaldehyde <=> Acetate. Acetaldehyde + NADP+ + H2O <=> Acetate + NADPH + H+ (R00711, EC 1.2.1.-). Catalysed by aldehyde dehydrogenase: DVA43_16880.
* Malonyl-CoA <=> Dodecanoyl-[acyl-carrier protein]. Malonyl-CoA + Acetyl-CoA <=> Dodecanoyl-[acyl-carrier protein] (R11671). Catalysed by 3-oxoacyl-[acyl-carrier protein] reductase: DVA43_00930, DVA43_04250, DVA43_09080, DVA43_19255; enoyl-[acyl-carrier protein] reductase I: fabI (DVA43_04875); [acyl-carrier-protein] S-malonyltransferase: fabD, DVA43_22315.
* L-Aspartate <=> Oxaloacetate. L-Aspartate + 2-Oxoglutarate <=> Oxaloacetate + L-Glutamate (R00355, EC 2.6.1.1). Catalysed by aspartate aminotransferase: DVA43_10000.
* Oxaloacetate <=> Phosphoenolpyruvate. ATP + Oxaloacetate <=> ADP + Phosphoenolpyruvate + CO2 (R00341, EC 4.1.1.49). Catalysed by phosphoenolpyruvate carboxykinase (ATP): pckA (DVA43_19740).
* Pyruvate <=> Phosphoenolpyruvate. ATP + Pyruvate + H2O <=> AMP + Phosphoenolpyruvate + Orthophosphate (R00199, EC 2.7.9.2). Catalysed by pyruvate, water dikinase: DVA43_08130.
* Pyruvate <=> Phosphoenolpyruvate. ATP + Pyruvate <=> ADP + Phosphoenolpyruvate (R00200, EC 2.7.1.40). Catalysed by pyruvate kinase: pyk (DVA43_03700), DVA43_07995.
* Pyruvate <=> Acetyl-CoA. Pyruvate + CoA + NAD+ <=> Acetyl-CoA + CO2 + NADH + H+ (R00209, EC 1.2.1.104). Catalysed by pyruvate dehydrogenase E1 component: aceE (DVA43_13925); dihydrolipoyl dehydrogenase: lpdA; pyruvate dehydrogenase E2 component (dihydrolipoyllysine-residue acetyltransferase): DVA43_13920.
* Pyruvate <=> Acetyl-CoA. 2 Reduced ferredoxin + Acetyl-CoA + CO2 + 2 H+ <=> 2 Oxidized ferredoxin + Pyruvate + CoA (R01196, EC 1.2.7.1). Catalysed by pyruvate-ferredoxin/flavodoxin oxidoreductase: nifJ (DVA43_05170).
* 4-Coumarate <=> 4-Hydroxystyrene. 4-Coumarate <=> 4-Hydroxystyrene + CO2 (R02952, EC 4.1.1.102). Catalysed by flavin prenyltransferase: DVA43_01585, DVA43_23360.
* Sinapyl alcohol <=> Syringyl lignin (R03919, EC 1.11.1.21). Catalysed by catalase-peroxidase: katG (DVA43_18580).
* Dopamine <=> 3,4-Dihydroxyphenylacetaldehyde. Dopamine + H2O + Oxygen <=> 3,4-Dihydroxyphenylacetaldehyde + Ammonia + Hydrogen peroxide (R04300, EC 1.4.3.21). Catalysed by primary-amine oxidase: DVA43_05225.
* L-Tyrosine <=> 3-(4-Hydroxyphenyl)pyruvate. L-Tyrosine + 2-Oxoglutarate <=> 3-(4-Hydroxyphenyl)pyruvate + L-Glutamate (R00734, EC 2.6.1.1, 2.6.1.57, 2.6.1.9). Catalysed by aspartate aminotransferase: DVA43_10000; histidinol-phosphate aminotransferase: DVA43_02900; aromatic-amino-acid transaminase: DVA43_16265.
* Coniferyl alcohol <=> Guaiacyl lignin (R02596, EC 1.11.1.21). Catalysed by catalase-peroxidase: katG.
* 4-Coumaryl alcohol <=> p-Hydroxyphenyl lignin (R04007, EC 1.11.1.21). Catalysed by catalase-peroxidase: katG.
* all-trans-Neurosporene <=> beta-Zeacarotene (R04801, EC 5.5.1.19). Catalysed by lycopene beta-cyclase: crtY.
* Dimethylallyl diphosphate <=> tRNA containing 6-isopentenyladenosine. Dimethylallyl diphosphate + tRNA adenine <=> Diphosphate + tRNA containing 6-isopentenyladenosine (R01122, EC 2.5.1.75). Catalysed by tRNA dimethylallyltransferase: DVA43_15700.
* Dimethylallyl diphosphate <=> 1-Hydroxy-2-methyl-2-butenyl 4-diphosphate. Dimethylallyl diphosphate + 2 Oxidized ferredoxin + H2O <=> 1-Hydroxy-2-methyl-2-butenyl 4-diphosphate + 2 Reduced ferredoxin + 2 H+ (R08210, EC 1.17.7.4). Catalysed by 4-hydroxy-3-methylbut-2-en-1-yl diphosphate reductase: DVA43_14300.
* Menaquinone <=> Menaquinol. Menaquinone + H+ + NADH <=> Menaquinol + NAD+ (R02964, EC 1.6.5.2). Catalysed by NAD(P)H dehydrogenase (quinone): DVA43_06265; NAD(P)H dehydrogenase (quinone): DVA43_09545; NAD(P)H dehydrogenase (quinone): DVA43_15520.
* Isochorismate <=> (2S,3S)-2,3-Dihydro-2,3-dihydroxybenzoate. Isochorismate + H2O <=> (2S,3S)-2,3-Dihydro-2,3-dihydroxybenzoate + Pyruvate (R03037, EC 3.3.2.1). Catalysed by bifunctional isochorismate lyase / aryl carrier protein: DVA43_11850.
* (2S,3S)-2,3-Dihydro-2,3-dihydroxybenzoate <=> 2,3-Dihydroxybenzoate. (2S,3S)-2,3-Dihydro-2,3-dihydroxybenzoate + NAD+ <=> 2,3-Dihydroxybenzoate + NADH + H+ (R01505, EC 1.3.1.28). Catalysed by 2,3-dihydro-2,3-dihydroxybenzoate dehydrogenase: DVA43_11845.
* 2,3-Dihydroxybenzoate <=> Enterochelin. 6 ATP + 3 2,3-Dihydroxybenzoate + 3 L-Serine <=> Enterochelin + 6 AMP + 6 Diphosphate (R07644, EC 6.3.2.14). Catalysed by bifunctional isochorismate lyase / aryl carrier protein: DVA43_11850; enterobactin synthetase component D / holo-[acyl-carrier protein] synthase: DVA43_12090; 2,3-dihydroxybenzoate---[aryl-carrier protein] ligase: DVA43_11855; L-serine---[L-seryl-carrier protein] ligase: entF (DVA43_11895).
* Phylloquinol <=> Phylloquinone. Phylloquinone + NADH + H+ <=> Phylloquinol + NAD+ (R03816, EC 1.6.5.2). Catalysed by NAD(P)H dehydrogenase (quinone): DVA43_06265; NAD(P)H dehydrogenase (quinone): DVA43_09545; NAD(P)H dehydrogenase (quinone): DVA43_15520.
* L-Valine <=> 3-Methyl-2-oxobutanoic acid. L-Valine + Pyruvate <=> 3-Methyl-2-oxobutanoic acid + L-Alanine (R01215, EC 2.6.1.66). Catalysed by valine--pyruvate aminotransferase: DVA43_16845; alanine-synthesizing transaminase: DVA43_01685.
* 2-Oxoglutarate <=> Succinyl-CoA. 2-Oxoglutarate + CoA + NAD+ <=> Succinyl-CoA + CO2 + NADH + H+ (R08549, EC 1.2.1.105). Catalysed by 2-oxoglutarate dehydrogenase E1 component: sucA (DVA43_11315); dihydrolipoyl dehydrogenase: lpdA; 2-oxoglutarate dehydrogenase E2 component (dihydrolipoamide succinyltransferase): DVA43_11310.
* L-Glutamate <=> 2-Oxoglutarate. 2 L-Glutamate + NADP+ <=> L-Glutamine + 2-Oxoglutarate + NADPH + H+ (R00114, EC 1.4.1.13). Catalysed by glutamate synthase (NADPH) large chain: DVA43_20580; glutamate synthase (NADPH) small chain: DVA43_20575.
* L-Glutamate <=> L-Glutamyl 5-phosphate. ATP + L-Glutamate <=> ADP + L-Glutamyl 5-phosphate (R00239, EC 2.7.2.11). Catalysed by glutamate 5-kinase: DVA43_13300.
* L-Glutamate <=> N-Acetyl-L-glutamate. Acetyl-CoA + L-Glutamate <=> CoA + N-Acetyl-L-glutamate (R00259, EC 2.3.1.1). Catalysed by amino-acid N-acetyltransferase: DVA43_23055.
* N-Acetyl-L-glutamate <=> N-Acetyl-L-glutamate 5-phosphate. ATP + N-Acetyl-L-glutamate <=> ADP + N-Acetyl-L-glutamate 5-phosphate (R02649, EC 2.7.2.8). Catalysed by acetylglutamate kinase: argB (DVA43_18615).
* L-Glutamate + L-Aspartate 4-semialdehyde <=> 2-Oxoglutarate + L-2,4-Diaminobutanoate (R06977, EC 2.6.1.76). Catalysed by diaminobutyrate-2-oxoglutarate transaminase: DVA43_02395.
* Links L-2,4-Diaminobutanoate and 1,3-Diaminopropane. L-2,4-Diaminobutanoate <=> 1,3-Diaminopropane + CO2 (R07650, EC 4.1.1.86). Catalysed by L-2,4-diaminobutyrate decarboxylase: DVA43_02390.
* Uroporphyrinogen I <=> Coproporphyrinogen I. Uroporphyrinogen I <=> Coproporphyrinogen I + 4 CO2 (R04972, EC 4.1.1.37). Catalysed by uroporphyrinogen decarboxylase: DVA43_16520.
* Heme <=> Heme O. Heme + H2O + trans,trans-Farnesyl diphosphate <=> Heme O + Diphosphate (R07411, EC 2.5.1.141). Catalysed by heme o synthase: DVA43_12740.
* 3-Phospho-D-glycerate <=> 3-Phospho-D-glyceroyl phosphate. ATP + 3-Phospho-D-glycerate <=> ADP + 3-Phospho-D-glyceroyl phosphate (R01512, EC 2.7.2.3). Catalysed by phosphoglycerate kinase: DVA43_22625.
* 3-Phospho-D-glycerate <=> 3-Phosphonooxypyruvate. 3-Phospho-D-glycerate + NAD+ <=> 3-Phosphonooxypyruvate + NADH + H+ (R01513, EC 1.1.1.95). Catalysed by D-3-phosphoglycerate dehydrogenase / 2-oxoglutarate reductase: DVA43_10720, DVA43_22665.
* L-Serine <=> Pyruvate. L-Serine <=> Pyruvate + Ammonia (R00220, EC 4.3.1.17, 4.3.1.19). Catalysed by L-serine dehydratase: DVA43_04035, DVA43_23125; threonine dehydratase: ilvA (DVA43_18740).
* L-Serine <=> O-Phospho-L-serine. O-Phospho-L-serine + H2O <=> L-Serine + Orthophosphate (R00582, EC 3.1.3.3). Catalysed by phosphoserine phosphatase: DVA43_14495.
* O-Phospho-L-serine <=> 3-Phosphonooxypyruvate. O-Phospho-L-serine + 2-Oxoglutarate <=> 3-Phosphonooxypyruvate + L-Glutamate (R04173, EC 2.6.1.52). Catalysed by phosphoserine aminotransferase: DVA43_10105.
* L-Cystathionine <=> L-Homocysteine. L-Cystathionine + H2O <=> L-Homocysteine + Ammonia + Pyruvate (R01286, EC 4.4.1.13). Catalysed by cysteine-S-conjugate beta-lyase: DVA43_22150; cysteine-S-conjugate beta-lyase: DVA43_07625.
* L-Homocysteine <=> L-Methionine. 5-Methyltetrahydrofolate + L-Homocysteine <=> Tetrahydrofolate + L-Methionine (R00946, EC 2.1.1.13). Catalysed by 5-methyltetrahydrofolate--homocysteine methyltransferase: DVA43_16435.
* 2-(2'-Methylthio)ethylmalic acid <=> 3-(2'-Methylthio)ethylmalic acid (R08620, EC 4.2.1.170). Catalysed by 3-isopropylmalate/(R)-2-methylmalate dehydratase large subunit: leuC.
* 2-Oxo-5-methylthiopentanoic acid <=> Homomethionine. 2-Oxo-5-methylthiopentanoic acid + L-Amino acid <=> Homomethionine + 2-Oxo acid (R08622, EC 2.6.1.-). Catalysed by branched-chain amino acid aminotransferase: ilvE.
* L-Homocysteine <=> L-Methionine. 5-Methyltetrahydropteroyltri-L-glutamate + L-Homocysteine <=> Tetrahydropteroyltri-L-glutamate + L-Methionine (R04405, EC 2.1.1.14). Catalysed by 5-methyltetrahydropteroyltriglutamate--homocysteine methyltransferase: DVA43_05585, DVA43_18990.
* L-Homocysteine <=> L-Methionine. S-Methyl-L-methionine + L-Homocysteine <=> 2 L-Methionine (R11063, EC 2.1.1.10). Catalysed by homocysteine S-methyltransferase: DVA43_13090.
* D-Glycerate <=> 2-Phospho-D-glycerate. D-Glycerate + ATP <=> 2-Phospho-D-glycerate + ADP (R08572, EC 2.7.1.165). Catalysed by glycerate 2-kinase: garK (DVA43_20995), DVA43_23180; glycerate 2-kinase: DVA43_06060.
* 2-Phospho-D-glycerate <=> Phosphoenolpyruvate. 2-Phospho-D-glycerate <=> Phosphoenolpyruvate + H2O (R00658, EC 4.2.1.11). Catalysed by enolase 1/2/3: DVA43_23210.
* 2-Phospho-D-glycerate <=> 3-Phospho-D-glycerate (R01518, EC 5.4.2.11, 5.4.2.12). Catalysed by 2,3-bisphosphoglycerate-dependent phosphoglycerate mutase: DVA43_11190; 2,3-bisphosphoglycerate-independent phosphoglycerate mutase: DVA43_16980; 2,3-bisphosphoglycerate-dependent phosphoglycerate mutase: DVA43_14455.
* Ammonia <=> Carbamoyl phosphate. ATP + Ammonia + HCO3- <=> ADP + Carbamoyl phosphate + H2O (R00150, EC 2.7.2.2). Catalysed by carbamate kinase: DVA43_23680.
* Ammonia <=> L-Glutamine. L-Glutamine + H2O <=> L-Glutamate + Ammonia (R00256, EC 3.5.1.2, 6.3.5.5). Catalysed by glutaminase: DVA43_06595; carbamoyl-phosphate synthase large subunit: DVA43_14275; carbamoyl-phosphate synthase small subunit: DVA43_14280.
* L-Proline <=> (S)-1-Pyrroline-5-carboxylate. L-Proline + NAD+ <=> (S)-1-Pyrroline-5-carboxylate + NADH + H+ (R01248, EC 1.5.1.2). Catalysed by pyrroline-5-carboxylate reductase: DVA43_12955.
* L-Proline <=> (S)-1-Pyrroline-5-carboxylate. L-Proline + NADP+ <=> (S)-1-Pyrroline-5-carboxylate + NADPH + H+ (R01251, EC 1.5.1.2). Catalysed by pyrroline-5-carboxylate reductase: DVA43_12955.
* L-Proline <=> (S)-1-Pyrroline-5-carboxylate. L-Proline + Quinone <=> (S)-1-Pyrroline-5-carboxylate + Hydroquinone (R01253, EC 1.5.5.2). Catalysed by RHH-type transcriptional regulator, proline utilization regulon repressor / proline dehydrogenase / delta 1-pyrroline-5-carboxylate dehydrogenase: DVA43_09485.
* ATP + Glycerol <=> ADP + sn-Glycerol 3-phosphate (R00847, EC 2.7.1.30). Catalysed by glycerol kinase: DVA43_12150, glpK (DVA43_18500).
* Links Glycerol and Glycerone. Glycerol + NAD+ <=> Glycerone + NADH + H+ (R01034, EC 1.1.1.6). Catalysed by glycerol dehydrogenase: DVA43_18585.
* ATP + Glycerone <=> ADP + Glycerone phosphate (R01011, EC 2.7.1.29). Catalysed by glycerone kinase: DVA43_20595.
* Links D-Glyceraldehyde and D-Glycerate. D-Glyceraldehyde + NAD+ + H2O <=> D-Glycerate + NADH + H+ (R01752, EC 1.2.1.3). Catalysed by aldehyde dehydrogenase (NAD+): DVA43_15005.
* Phosphatidate <=> CDP-diacylglycerol. CDP-diacylglycerol + H2O <=> CMP + Phosphatidate (R01797, EC 3.6.1.26). Catalysed by CDP-diacylglycerol pyrophosphatase: DVA43_18465.
* CDP-diacylglycerol <=> Phosphatidylserine. CDP-diacylglycerol + L-Serine <=> CMP + Phosphatidylserine (R01800, EC 2.7.8.8). Catalysed by CDP-diacylglycerol---serine O-phosphatidyltransferase: DVA43_00225.
* Phosphatidylserine <=> Phosphatidylethanolamine. Phosphatidylserine <=> Phosphatidylethanolamine + CO2 (R02055, EC 4.1.1.65). Catalysed by phosphatidylserine decarboxylase: psd (DVA43_15755).
* Phosphatidate <=> CDP-diacylglycerol. CTP + Phosphatidate <=> Diphosphate + CDP-diacylglycerol (R01799, EC 2.7.7.41). Catalysed by phosphatidate cytidylyltransferase: DVA43_13620.
* Phosphatidate <=> 1-Acyl-sn-glycerol 3-phosphate. Phosphatidate + CoA <=> 1-Acyl-sn-glycerol 3-phosphate + Acyl-CoA (R02241, EC 2.3.1.51). Catalysed by 1-acyl-sn-glycerol-3-phosphate acyltransferase: DVA43_22115.
* 1,2-Diacyl-sn-glycerol <=> Phosphatidate. ATP + 1,2-Diacyl-sn-glycerol <=> ADP + Phosphatidate (R02240, EC 2.7.1.107). Catalysed by diacylglycerol kinase (ATP): DVA43_16325.
